Valine, leucine and isoleucine degradation in Stutzerimonas stutzeri
Subsystem of KBase model GCF_000590475.1, a genome-scale metabolic model of Stutzerimonas stutzeri. It holds 15 reactions and 24 genes.
The model file names no subsystems; reactions are grouped by the subsystem or pathway that their identifiers have in BiGG, VMH, KEGG or MetaCyc, so a group may be only a fragment of its pathway.

1. (2S,3S)-3-hydroxy-2-methylbutanoyl-CoA:NAD+ oxidoreductase (rxn02933_c0), EC 1.1.1.178, 1.1.1.35
   NAD + 2-methyl-3-hydroxy-butyryl-CoA <=> NADH + H+ + 2-Methylacetoacetyl-CoA  (cytosol)
   Genes: CH92_RS03635 and CH92_RS10550 and CH92_RS10535 and CH92_RS20820 and CH92_RS02035 and CH92_RS05365 and CH92_RS20205 and CH92_RS13530

2. acetyl-CoA:propanoyl-CoA 2-C-acetyltransferase (rxn00676_c0), EC 2.3.1.16, 2.3.1.9
   Acetyl-CoA + Propionyl-CoA <=> CoA + 2-Methylacetoacetyl-CoA  (cytosol)
   Genes: CH92_RS10555 and CH92_RS07985 and CH92_RS10135 and CH92_RS09625 and CH92_RS13525

3. (S)-3-Hydroxy-3-methylglutaryl-CoA hydro-lyase (trans-3-methylglutaconyl-CoA-forming) (rxn01504_c0), EC 4.2.1.18
   HMG-CoA <=> H2O + 3-Methylglutaconyl-CoA  (cytosol)
   Genes: CH92_RS10480

4. 3-Methylcrotonoyl-CoA:carbon-dioxide ligase (ADP-forming) (rxn02889_c0), EC 6.4.1.4
   ATP + H2CO3 + Dimethylacryloyl-CoA <=> ADP + Phosphate + H+ + 3-Methylglutaconyl-CoA  (cytosol)
   Genes: CH92_RS10475 or CH92_RS10485

5. L-Isoleucine:2-oxoglutarate aminotransferase (rxn01575_c0), EC 2.6.1.42
   2-Oxoglutarate + L-Isoleucine <=> L-Glutamate + 3MOP  (cytosol)
   Genes: CH92_RS18685

6. L-Valine:2-oxoglutarate aminotransferase (rxn00903_c0), EC 2.6.1.42, 2.6.1.6
   2-Oxoglutarate + L-Valine <=> L-Glutamate + 3-Methyl-2-oxobutanoate  (cytosol)
   Genes: CH92_RS18685

7. L-Leucine:2-oxoglutarate aminotransferase (rxn00806_c0), EC 2.6.1.42, 2.6.1.6, 2.6.1.67
   2-Oxoglutarate + L-Leucine <=> L-Glutamate + 4MOP  (cytosol)
   Genes: CH92_RS18685

8. L-leucine:NAD+ oxidoreductase(deaminating) (rxn00804_c0), EC 1.4.1.9
   H2O + NAD + L-Leucine <=> NADH + NH3 + H+ + 4MOP  (cytosol)
   Genes: CH92_RS03940

9. L-Valine:NAD+ oxidoreductase(deaminating) (rxn01045_c0), EC 1.4.1.-, 1.4.1.23, 1.4.1.9
   H2O + NAD + L-Valine <=> NADH + NH3 + H+ + 3-Methyl-2-oxobutanoate  (cytosol)
   Genes: CH92_RS03940

10. (S)-3-Hydroxyisobutyryl-CoA hydro-lyase (rxn02949_c0), EC 4.2.1.17
   H2O + Methacrylyl-CoA <=> (S)-3-Hydroxyisobutyryl-CoA  (cytosol)
   Genes: (CH92_RS05365 and CH92_RS10535) or (CH92_RS13530 and CH92_RS20820 and CH92_RS05255 and CH92_RS20205)

11. (S)-3-Hydroxyisobutyryl-CoA hydrolase (rxn03433_c0), EC 3.1.2.4
   H2O + (S)-3-Hydroxyisobutyryl-CoA => CoA + H+ + 3-Hydroxyisobutyrate  (cytosol)
   Genes: CH92_RS10585

12. (2S,3S)-3-Hydroxy-2-methylbutanoyl-CoA hydro-liase (rxn02934_c0), EC 4.2.1.17
   2-methyl-3-hydroxy-butyryl-CoA <=> H2O + Tiglyl-CoA  (cytosol)
   Genes: (CH92_RS13530 and CH92_RS05255 and CH92_RS20820 and CH92_RS20205) or (CH92_RS10535 and CH92_RS05365)

13. Branched-chain acyl-CoA dehydrogenase (rxn02270_c0), EC 1.3.99.12
   FADH2 + Tiglyl-CoA => FAD + H+ + 2-Methylbutyryl-CoA  (cytosol)
   Genes: CH92_RS08055

14. 3-Methylbutanoyl-CoA:(acceptor) 2,3-oxidoreductase (rxn02866_c0), EC 1.3.8.4, 1.3.99.10, 1.3.99.3
   FADH2 + Dimethylacryloyl-CoA => FAD + H+ + Isovaleryl-CoA  (cytosol)
   Genes: CH92_RS10490

15. L-Alanine:3-oxopropanoate aminotransferase (rxn02925_c0), EC 2.6.1.18
   L-Alanine + 3-Oxo-2-methylpropanoate <=> Pyruvate + L-3-Amino-isobutyrate  (cytosol)
   Genes: CH92_RS20780 and CH92_RS20675

Genes: CH92_RS10585, CH92_RS08055, CH92_RS03635, CH92_RS10550, CH92_RS10535, CH92_RS20820, CH92_RS02035, CH92_RS05365, CH92_RS20205, CH92_RS13530, CH92_RS10480, CH92_RS18685, CH92_RS03940, CH92_RS05255, CH92_RS10490, CH92_RS20780, CH92_RS20675, CH92_RS10475, CH92_RS10485, CH92_RS10555, CH92_RS07985, CH92_RS10135, CH92_RS09625, CH92_RS13525